Purine metabolism in an organism or community that the file does not name
Subsystem of P3_A9 (Mvgnu/glyclact), a genome-scale metabolic model of an organism or community that the file does not name. It holds 10 reactions and 9 genes.
The model file names no subsystems; reactions are grouped by the subsystem or pathway that their identifiers have in BiGG, VMH, KEGG or MetaCyc, so a group may be only a fragment of its pathway.

1. DGTP:pyruvate 2-O-phosphotransferase, cytosol, EC 2.7.1.40
   DGDP + H+ + Phosphoenolpyruvate => DGTP + Pyruvate  (cytosol)
   Genes: IEIDKBMP_02288
   Rhea 30791, 30792; KEGG R01858; MetaNetX MNXR95613

2. ANTDR
   ATP + Reduced FMN => DATP + FMN C17H19N4O9P + H2O  (cytosol)
   Genes: IEIDKBMP_04555

3. Deoxyadenosine kinase, EC 2.7.1.145, 2.7.1.74, 2.7.1.76
   ATP + Deoxyadenosine => ADP + DAMP + H+  (cytosol)
   Genes: IEIDKBMP_03942
   Rhea 23452, 23453; KEGG R02089; MetaNetX MNXR97079

4. Deoxyguanosine kinase, EC 2.7.1.113, 2.7.1.145, 2.7.1.74
   ATP + Deoxyguanosine => ADP + DGMP + H+  (cytosol)
   Genes: IEIDKBMP_03815 or IEIDKBMP_03941
   Rhea 19201, 19202; KEGG R01967; MetaNetX MNXR97323

5. GDPDPKE
   ATP + GTP + 6 H+ => AMP + PppGpp  (cytosol)
   Genes: IEIDKBMP_00099

6. GDTPR
   H2O + PppGpp => 8 H+ + Phosphate + Guanosine 3',5'-bis(diphosphate)  (cytosol)
   Genes: IEIDKBMP_00099

7. Ribosylpyrimidine nucleosidase, EC 3.2.2.1, 3.2.2.8
   Guanosine + H2O => Guanine + D-Ribose  (cytosol)
   Genes: IEIDKBMP_04509 or IEIDKBMP_04525
   Rhea 30771, 30772; KEGG R01677; MetaNetX MNXR100392

8. Nucleoside diphosphate kinase  ATPIDP, EC 2.7.4.6
   ATP + IDP <=> ADP + ITP  (cytosol)
   Genes: IEIDKBMP_02842
   Rhea 30347, 30348; KEGG R00722; MetaNetX MNXR101941

9. RNTR2_2
   Reduced FMN + GTP => DGTP + FMN C17H19N4O9P + H2O  (cytosol)
   Genes: IEIDKBMP_04555

10. DATP:pyruvate O2-phosphotransferase Purine metabolism EC:2.7.1.40
   DADP + H+ + Phosphoenolpyruvate => DATP + Pyruvate  (cytosol)
   Genes: IEIDKBMP_02288
   Rhea 30727, 30728; KEGG R01138; MetaNetX MNXR97145

Genes: IEIDKBMP_02288, IEIDKBMP_04555, IEIDKBMP_03942, IEIDKBMP_03815, IEIDKBMP_03941, IEIDKBMP_00099, IEIDKBMP_04509, IEIDKBMP_04525, IEIDKBMP_02842